Terpenoid backbone biosynthesis - Rhizobium sp. K102
KEGG pathway rhik00900
Organism: Rhizobium sp. K102 (Prokaryotes > Bacteria > Alphaproteobacteria > Rhizobium)
The steps and any description are KEGG's general ones. This genome's genes are matched to them by orthology.
Only part of this genome's gene assignments is listed here.
Class: Metabolism > Metabolism of terpenoids and polyketides

C5 isoprenoid biosynthesis, non-mevalonate pathway (module M00096, complete in this genome)
1. D-Glyceraldehyde 3-phosphate + Pyruvate <=> 1-Deoxy-D-xylulose 5-phosphate. Reaction R05636.
2. 1-Deoxy-D-xylulose 5-phosphate => 2-C-Methyl-D-erythritol 4-phosphate. 2-C-Methyl-D-erythritol 4-phosphate + NADP+ <=> 1-Deoxy-D-xylulose 5-phosphate + NADPH + H+ (R05688, EC 1.1.1.267). Catalysed by 1-deoxy-D-xylulose-5-phosphate reductoisomerase: dxr (MHI61_25375).
3. 2-C-Methyl-D-erythritol 4-phosphate => 4-(Cytidine 5'-diphospho)-2-C-methyl-D-erythritol. Reaction R05633.
4. 4-(Cytidine 5'-diphospho)-2-C-methyl-D-erythritol => 2-Phospho-4-(cytidine 5'-diphospho)-2-C-methyl-D-erythritol. Reaction R05634.
5. 2-Phospho-4-(cytidine 5'-diphospho)-2-C-methyl-D-erythritol => 2-C-Methyl-D-erythritol 2,4-cyclodiphosphate. Reaction R05637.
6. 2-C-Methyl-D-erythritol 2,4-cyclodiphosphate => 1-Hydroxy-2-methyl-2-butenyl 4-diphosphate. 2-C-Methyl-D-erythritol 2,4-cyclodiphosphate + 2 Reduced ferredoxin <=> 1-Hydroxy-2-methyl-2-butenyl 4-diphosphate + H2O + 2 Oxidized ferredoxin (R08689, EC 1.17.7.1). Catalysed by (E)-4-hydroxy-3-methylbut-2-enyl-diphosphate synthase: ispG (MHI61_24485). Alternatively: 1-Hydroxy-2-methyl-2-butenyl 4-diphosphate + H2O + Oxidized flavodoxin <=> 2-C-Methyl-D-erythritol 2,4-cyclodiphosphate + Reduced flavodoxin (R10859, EC 1.17.7.3). Catalysed by (E)-4-hydroxy-3-methylbut-2-enyl-diphosphate synthase: ispG.
7. 1-Hydroxy-2-methyl-2-butenyl 4-diphosphate => Isopentenyl diphosphate. Reaction R05884.
8. Isopentenyl diphosphate <=> Dimethylallyl diphosphate (R01123, EC 5.3.3.2). Catalysed by isopentenyl-diphosphate Delta-isomerase: fni (MHI61_01465).

C10-C20 isoprenoid biosynthesis, bacteria (module M00364, complete in this genome)
1. Dimethylallyl diphosphate + Isopentenyl diphosphate => Geranyl diphosphate. Dimethylallyl diphosphate + Isopentenyl diphosphate <=> Diphosphate + Geranyl diphosphate (R01658, EC 2.5.1.1). Catalysed by geranylgeranyl diphosphate synthase, type II: MHI61_01460.
2. Geranyl diphosphate + Isopentenyl diphosphate => trans,trans-Farnesyl diphosphate. Geranyl diphosphate + Isopentenyl diphosphate <=> Diphosphate + trans,trans-Farnesyl diphosphate (R02003, EC 2.5.1.10). Catalysed by geranylgeranyl diphosphate synthase, type II: MHI61_01460.
3. trans,trans-Farnesyl diphosphate + Isopentenyl diphosphate => Geranylgeranyl diphosphate. trans,trans-Farnesyl diphosphate + Isopentenyl diphosphate <=> Diphosphate + Geranylgeranyl diphosphate (R02061, EC 2.5.1.29). Catalysed by geranylgeranyl diphosphate synthase, type II: MHI61_01460.

Modules complete in this genome
C10-C20 isoprenoid biosynthesis, bacteria (M00364)
C5 isoprenoid biosynthesis, non-mevalonate pathway (M00096)
